One subsystem of Model Exported from COBRA Toolbox (emilpaulitz/PCM), a genome-scale metabolic model of Arabidopsis thaliana: 5 reactions and 3 genes.

- 4 H2O, water + Guanosine triphosphate ⇌ 2 Orthophosphate + Formate + H+, proton + 2,5-Diamino-6-(5-phospho-D-ribosylamino)pyrimidin-4(3H)-one in the chloroplast. GTP 7,8-8,9-dihydrolase (diphosphate-forming) (EC 3.5.4.25), encoded by LOC104415759 or LOC104452860.
- H2O, water + 5-Amino-6-(5'-phospho-D-ribitylamino)uracil ⇌ Orthophosphate + 2 H+, proton + 5-Amino-6-(1-D-ribitylamino)uracil in the chloroplast. 5-amino-6-(5-phospho-D-ribitylamino)uracil phosphohydrolase (EC 3.1.3.104), encoded by LOC104441750.
- H2O, water + H+, proton + 2,5-Diamino-6-(5-phospho-D-ribosylamino)pyrimidin-4(3H)-one → Ammonia + 5-Amino-6-(5'-phosphoribosylamino)uracil in the chloroplast. diaminohydroxyphosphoribosylaminopyrimidine deaminase; 3.5.4.26, no gene assigned.
- NADPH + H+, proton + 5-Amino-6-(5'-phosphoribosylamino)uracil → NADP+ + 5-Amino-6-(5'-phospho-D-ribitylamino)uracil in the chloroplast. aminodioxyphosphoribosylaminopyrimidine reductase; 1.1.1.193, no gene assigned.
- 2 6,7-Dimethyl-8-(D-ribityl)lumazine → 5-Amino-6-(1-D-ribitylamino)uracil + Riboflavin in the chloroplast. riboflavin synthase; 2.5.1.9, no gene assigned.

Subsystem: MetaCyc:flavin biosynthesis I (bacteria and plants)